Benzoate degradation in Parabacteroides distasonis ATCC 8503
Subsystem of Parabacteroides distasonis ATCC 8503 (medlocklab/iterative_pfba), a genome-scale metabolic model of Parabacteroides distasonis ATCC 8503. It holds 3 reactions and 3 genes.
The model file names no subsystems; reactions are grouped by the subsystem or pathway that their identifiers have in BiGG, VMH, KEGG or MetaCyc, so a group may be only a fragment of its pathway.

reaction | equation | compartment | EC | gene rule | PMID
rxn11610 | H2O + 4-Carboxy-2-hydroxymuconate semialdehyde <-> Formate + H+ + 4-Methylene-2-oxoglutarate | cytosol | 3.7.1.- | 435591_._13_._peg_._1054 | -
4-Carboxymuconolactone carboxy-lyase | H+ + 4-Carboxymuconolactone -> CO2 + 3-oxoadipate-enol-lactone | cytosol | 4.1.1.44 | 435591_._13_._peg_._1229 or 435591_._13_._peg_._697 | -
rxn03873 | 2 H2O + 6-Ketoxycyclohex-1-ene-1-carboxyl-CoA <-> H+ + 3-Hydroxypimelyl-CoA | cytosol | 3.7.1.-, 3.7.1.21 | 435591_._13_._peg_._1054 | -